AGORA2 Helicobacter pylori Rif2: Transport, periplasmatic
Organism: Helicobacter pylori Rif2
206 reactions.
Reactions are grouped by the subsystem they have in other AGORA2 strains.

1. acetoacetate diffusion extracellular to periplasm
   Acetoacetate [extracellular] <=> Acetoacetate [periplasm]

2. Acetoacetate Transport via Proton Symport, periplasmatic
   Acetoacetate [periplasm] + proton [periplasm] <=> Acetoacetate [cytoplasm] + proton [cytoplasm]

3. Adenine diffusion extracellular to periplasm
   Adenine [extracellular] <=> Adenine [periplasm]

4. Adenosylcobalamin diffusion extracellular to periplasm
   Adenosylcobalamin [extracellular] <=> Adenosylcobalamin [periplasm]

5. Adenosylcobalamin transport via ABC system, periplasmatic
   Adenosylcobalamin [periplasm] + ATP [cytoplasm] + Water [cytoplasm] => Adenosylcobalamin [cytoplasm] + ADP [cytoplasm] + proton [cytoplasm] + hydrogenphosphate [cytoplasm]

6. 2-Oxoglutarate diffusion extracellular to periplasm
   2-Oxoglutarate [extracellular] <=> 2-Oxoglutarate [periplasm]

7. 2-oxoglutarate reversible transport via symport, periplasmatic
   2-Oxoglutarate [periplasm] + proton [periplasm] <=> 2-Oxoglutarate [cytoplasm] + proton [cytoplasm]

8. L-alanyl-L-aspartate diffusion extracellular to periplasm
   L-alanyl-L-aspartate [extracellular] <=> L-alanyl-L-aspartate [periplasm]

9. L-alanyl-L-aspartate transport via ABC system, periplasmatic
   L-alanyl-L-aspartate [periplasm] + ATP [cytoplasm] + Water [cytoplasm] => ADP [cytoplasm] + L-alanyl-L-aspartate [cytoplasm] + proton [cytoplasm] + hydrogenphosphate [cytoplasm]

10. L-alanyl-L-glutamine diffusion extracellular to periplasm
   L-alanyl-L-glutamine [extracellular] <=> L-alanyl-L-glutamine [periplasm]

11. L-alanyl-L-glutamine transport via ABC system, periplasmatic
   L-alanyl-L-glutamine [periplasm] + ATP [cytoplasm] + Water [cytoplasm] => ADP [cytoplasm] + L-alanyl-L-glutamine [cytoplasm] + proton [cytoplasm] + hydrogenphosphate [cytoplasm]

12. L-alanyl-L-glutamate diffusion extracellular to periplasm
   L-alanyl-L-glutamate [extracellular] <=> L-alanyl-L-glutamate [periplasm]

13. L-alanyl-L-glutamate transport via ABC system, periplasmatic
   L-alanyl-L-glutamate [periplasm] + ATP [cytoplasm] + Water [cytoplasm] => ADP [cytoplasm] + L-alanyl-L-glutamate [cytoplasm] + proton [cytoplasm] + hydrogenphosphate [cytoplasm]

14. L-alanylglycine diffusion extracellular to periplasm
   L-alanylglycine [extracellular] <=> L-alanylglycine [periplasm]

15. L-alanylglycine transport via ABC system, periplasmatic
   L-alanylglycine [periplasm] + ATP [cytoplasm] + Water [cytoplasm] => ADP [cytoplasm] + L-alanylglycine [cytoplasm] + proton [cytoplasm] + hydrogenphosphate [cytoplasm]

16. L-alanyl-L-histidine diffusion extracellular to periplasm
   L-alanyl-L-histidine [extracellular] <=> L-alanyl-L-histidine [periplasm]

17. L-alanyl-L-histidine transport via ABC system, periplasmatic
   L-alanyl-L-histidine [periplasm] + ATP [cytoplasm] + Water [cytoplasm] => ADP [cytoplasm] + L-alanyl-L-histidine [cytoplasm] + proton [cytoplasm] + hydrogenphosphate [cytoplasm]

18. L-alanyl-L-leucine diffusion extracellular to periplasm
   L-alanyl-L-leucine [extracellular] <=> L-alanyl-L-leucine [periplasm]

19. L-alanyl-L-leucine transport via ABC system, periplasmatic
   L-alanyl-L-leucine [periplasm] + ATP [cytoplasm] + Water [cytoplasm] => ADP [cytoplasm] + L-alanyl-L-leucine [cytoplasm] + proton [cytoplasm] + hydrogenphosphate [cytoplasm]

20. L-alanyl-L-threonine diffusion extracellular to periplasm
   L-alanyl-L-threonine [extracellular] <=> L-alanyl-L-threonine [periplasm]

21. L-alanyl-L-threonine transport via ABC system, periplasmatic
   L-alanyl-L-threonine [periplasm] + ATP [cytoplasm] + Water [cytoplasm] => ADP [cytoplasm] + L-alanyl-L-threonine [cytoplasm] + proton [cytoplasm] + hydrogenphosphate [cytoplasm]

22. L-alanine diffusion extracellular to periplasm
   L-alanine [extracellular] <=> L-alanine [periplasm]

23. L-Alanine Reversible Transport via Proton Symport, periplasmatic
   L-alanine [periplasm] + proton [periplasm] <=> L-alanine [cytoplasm] + proton [cytoplasm]

24. D-Arabinose diffusion extracellular to periplasm
   D-Arabinose [extracellular] <=> D-Arabinose [periplasm]

25. D-Arabinose transport via proton symport, periplasmatic
   D-Arabinose [periplasm] + proton [periplasm] <=> D-Arabinose [cytoplasm] + proton [cytoplasm]

26. L-arginine diffusion extracellular to periplasm
   L-arginine [extracellular] <=> L-arginine [periplasm]

27. L arginine transport in via proton symport, periplasmatic
   L-arginine [periplasm] + proton [periplasm] => L-arginine [cytoplasm] + proton [cytoplasm]

28. L-asparagine diffusion extracellular to periplasm
   L-asparagine [extracellular] <=> L-asparagine [periplasm]

29. L-asparagine reversible transport via proton symport, periplasmatic
   L-asparagine [periplasm] + proton [periplasm] <=> L-asparagine [cytoplasm] + proton [cytoplasm]

30. L-aspartate diffusion extracellular to periplasm
   L-aspartate [extracellular] <=> L-aspartate [periplasm]

31. L-aspartate reversible transport via proton symport, periplasmatic
   L-aspartate [periplasm] + proton [periplasm] <=> L-aspartate [cytoplasm] + proton [cytoplasm]

32. Biotin diffusion extracellular to periplasm
   Biotin [extracellular] <=> Biotin [periplasm]

33. butyrate diffusion extracellular to periplasm
   Butyrate [extracellular] <=> Butyrate [periplasm]

34. Butyrate Transport via Proton Symport, Reversible, periplasmatic
   Butyrate [periplasm] + proton [periplasm] <=> Butyrate [cytoplasm] + proton [cytoplasm]

35. Benzamide transport via proton symport, periplasm
   Benzamide [periplasm] + proton [periplasm] <=> Benzamide [cytoplasm] + proton [cytoplasm]

36. beta-glucuronidase reaction product export Benzoate, periplasmatic
   benzoate [cytoplasm] => benzoate [periplasm]

37. benzoate diffusion extracellular to periplasm
   benzoate [extracellular] <=> benzoate [periplasm]

38. chenodeoxycholate diffusion extracellular to periplasm
   chenodeoxycholate [extracellular] <=> chenodeoxycholate [periplasm]

39. calcium(2+) diffusion extracellular to periplasm, EC 3.6.3.8
   calcium(2+) [extracellular] <=> calcium(2+) [periplasm]

40. Calcium transport via proton antiport, irreversible, periplasmatic
   calcium(2+) [periplasm] + proton [cytoplasm] => calcium(2+) [cytoplasm] + proton [periplasm]

41. cadmium transport out via ABC system, periplasmatic
   ATP [cytoplasm] + Cadmium [cytoplasm] + Water [cytoplasm] => ADP [cytoplasm] + Cadmium [periplasm] + proton [cytoplasm] + hydrogenphosphate [cytoplasm]

42. Cadmium diffusion extracellular to periplasm
   Cadmium [extracellular] <=> Cadmium [periplasm]

43. L-cysteinylglycine diffusion extracellular to periplasm
   L-cysteinylglycine [extracellular] <=> L-cysteinylglycine [periplasm]

44. L-cysteinylglycine transport via ABC system, periplasmatic
   ATP [cytoplasm] + L-cysteinylglycine [periplasm] + Water [cytoplasm] => ADP [cytoplasm] + L-cysteinylglycine [cytoplasm] + proton [cytoplasm] + hydrogenphosphate [cytoplasm]

45. Cholate diffusion extracellular to periplasm
   Cholate [extracellular] <=> Cholate [periplasm]

46. Chloride diffusion extracellular to periplasm
   Chloride [extracellular] <=> Chloride [periplasm]

47. Major Facilitator(MFS) TCDB:2.A.1.14.6, periplasmatic
   Chloride [periplasm] <=> Chloride [cytoplasm]

48. carbon dioxide diffusion extracellular to periplasm
   Carbon dioxide [extracellular] <=> Carbon dioxide [periplasm]

49. CO2 Transporter via Diffusion, periplasmatic
   Carbon dioxide [periplasm] <=> Carbon dioxide [cytoplasm]

50. Co2+ diffusion extracellular to periplasm
   Co2+ [extracellular] <=> Co2+ [periplasm]

51. cobalt transport in/out via permease (no H+), periplasmatic
   Co2+ [cytoplasm] <=> Co2+ [periplasm]

52. Cu2+ diffusion extracellular to periplasm
   Cu2+ [extracellular] <=> Cu2+ [periplasm]

53. Copper transport via ABC system, periplasmatic
   ATP [cytoplasm] + Cu2+ [periplasm] + Water [cytoplasm] => ADP [cytoplasm] + Cu2+ [cytoplasm] + proton [cytoplasm] + hydrogenphosphate [cytoplasm]

54. Copper export via ATPase, periplasmatic
   ATP [cytoplasm] + Cu2+ [cytoplasm] + Water [cytoplasm] => ADP [cytoplasm] + Cu2+ [periplasm] + proton [cytoplasm] + hydrogenphosphate [cytoplasm]

55. L-cysteine diffusion extracellular to periplasm
   L-cysteine [extracellular] <=> L-cysteine [periplasm]

56. L-cysteine reversible transport via proton symport, periplasmatic
   L-cysteine [periplasm] + proton [periplasm] <=> L-cysteine [cytoplasm] + proton [cytoplasm]

57. deoxycholic acid diffusion extracellular to periplasm
   deoxycholic acid [extracellular] <=> deoxycholic acid [periplasm]

58. laurate diffusion extracellular to periplasm
   laurate [extracellular] <=> laurate [periplasm]

59. Fatty acid (dodecanoate) transport via facilitated irreversible diffusion, periplasmatic
   laurate [periplasm] <=> laurate [cytoplasm]

60. glycochenodeoxycholate diffusion extracellular to periplasm
   glycochenodeoxycholate [extracellular] <=> glycochenodeoxycholate [periplasm]

61. Fe2+ diffusion extracellular to periplasm
   Fe2+ [extracellular] <=> Fe2+ [periplasm]

62. iron (II) transport via ABC system, periplasmatic
   ATP [cytoplasm] + Fe2+ [periplasm] + Water [cytoplasm] => ADP [cytoplasm] + Fe2+ [cytoplasm] + proton [cytoplasm] + hydrogenphosphate [cytoplasm]

63. Fe3+ diffusion extracellular to periplasm
   Fe3+ [extracellular] <=> Fe3+ [periplasm]

64. iron (III) transport via ABC system, periplasmatic, EC 3.6.3.30
   ATP [cytoplasm] + Fe3+ [periplasm] + Water [cytoplasm] => ADP [cytoplasm] + Fe3+ [cytoplasm] + proton [cytoplasm] + hydrogenphosphate [cytoplasm]

65. Folate diffusion extracellular to periplasm
   Folate [extracellular] <=> Folate [periplasm]

66. FOLt, periplasmatic
   Folate [periplasm] + proton [periplasm] <=> Folate [cytoplasm] + proton [cytoplasm]

67. Fumarate diffusion extracellular to periplasm
   Fumarate [extracellular] <=> Fumarate [periplasm]

68. fumarate reversible transport via symport, periplasmatic
   Fumarate [periplasm] + proton [periplasm] <=> Fumarate [cytoplasm] + proton [cytoplasm]

69. D-Galactose diffusion extracellular to periplasm
   D-Galactose [extracellular] <=> D-Galactose [periplasm]

70. D-Galactose Transport via Proton Symport, periplasmatic
   D-Galactose [periplasm] + 2 proton [periplasm] <=> D-Galactose [cytoplasm] + 2 proton [cytoplasm]

71. Glycocholate diffusion extracellular to periplasm
   glycocholate [extracellular] <=> glycocholate [periplasm]

72. D-gluconate diffusion extracellular to periplasm
   D-gluconate [extracellular] <=> D-gluconate [periplasm]

73. D-gluconate transport via proton symport, reversible, periplasmatic
   D-gluconate [periplasm] + proton [periplasm] <=> D-gluconate [cytoplasm] + proton [cytoplasm]

74. D-glucose diffusion extracellular to periplasm
   D-glucose [extracellular] <=> D-glucose [periplasm]

75. D-glucose transport in via proton symport, periplasmatic
   D-glucose [periplasm] + proton [periplasm] => D-glucose [cytoplasm] + proton [cytoplasm]

76. L-glutamine diffusion extracellular to periplasm
   L-glutamine [extracellular] <=> L-glutamine [periplasm]

77. L-glutamate diffusion extracellular to periplasm
   L-glutamate [extracellular] <=> L-glutamate [periplasm]

78. Na+/glutamate symport (reversible), periplasmatic
   L-glutamate [periplasm] + Sodium [periplasm] <=> L-glutamate [cytoplasm] + Sodium [cytoplasm]

79. Glycyl-L-asparagine diffusion extracellular to periplasm
   Glycyl-L-asparagine [extracellular] <=> Glycyl-L-asparagine [periplasm]

80. Glycyl-L-asparagine transport via ABC system, periplasmatic
   ATP [cytoplasm] + Glycyl-L-asparagine [periplasm] + Water [cytoplasm] => ADP [cytoplasm] + Glycyl-L-asparagine [cytoplasm] + proton [cytoplasm] + hydrogenphosphate [cytoplasm]

81. Glycyl-L-aspartate diffusion extracellular to periplasm
   Glycyl-L-aspartate [extracellular] <=> Glycyl-L-aspartate [periplasm]

82. Glycyl-L-aspartate transport via ABC system, periplasmatic
   ATP [cytoplasm] + Glycyl-L-aspartate [periplasm] + Water [cytoplasm] => ADP [cytoplasm] + Glycyl-L-aspartate [cytoplasm] + proton [cytoplasm] + hydrogenphosphate [cytoplasm]

83. glycine betaine diffusion extracellular to periplasm
   glycine betaine [extracellular] <=> glycine betaine [periplasm]

84. Glycine betaine transport via ABC system, periplasmatic
   ATP [cytoplasm] + glycine betaine [periplasm] + Water [cytoplasm] => ADP [cytoplasm] + glycine betaine [cytoplasm] + proton [cytoplasm] + hydrogenphosphate [cytoplasm]

85. Gly-Cys diffusion extracellular to periplasm
   Gly-Cys [extracellular] <=> Gly-Cys [periplasm]

86. Gly-Cys ABC transporter, periplasmatic
   ATP [cytoplasm] + Gly-Cys [periplasm] + Water [cytoplasm] => ADP [cytoplasm] + Gly-Cys [cytoplasm] + proton [cytoplasm] + hydrogenphosphate [cytoplasm]

87. Glycyl-L-glutamine diffusion extracellular to periplasm
   Glycyl-L-glutamine [extracellular] <=> Glycyl-L-glutamine [periplasm]

88. Glycyl-L-glutamine transport via ABC system, periplasmatic
   ATP [cytoplasm] + Glycyl-L-glutamine [periplasm] + Water [cytoplasm] => ADP [cytoplasm] + Glycyl-L-glutamine [cytoplasm] + proton [cytoplasm] + hydrogenphosphate [cytoplasm]

89. Glycyl-L-glutamate diffusion extracellular to periplasm
   Glycyl-L-glutamate [extracellular] <=> Glycyl-L-glutamate [periplasm]

90. Glycyl-L-glutamate transport via ABC system, periplasmatic
   ATP [cytoplasm] + Glycyl-L-glutamate [periplasm] + Water [cytoplasm] => ADP [cytoplasm] + Glycyl-L-glutamate [cytoplasm] + proton [cytoplasm] + hydrogenphosphate [cytoplasm]

91. Glycylleucine diffusion extracellular to periplasm
   Glycylleucine [extracellular] <=> Glycylleucine [periplasm]

92. Transport of Glycylleucine by the Apical Pept1 Amino Acid Transporters, periplasmatic
   Glycylleucine [periplasm] + proton [periplasm] => Glycylleucine [cytoplasm] + proton [cytoplasm]

93. Glycyl-L-methionine diffusion extracellular to periplasm
   Glycyl-L-methionine [extracellular] <=> Glycyl-L-methionine [periplasm]

94. Glycyl-L-methionine transport via ABC system, periplasmatic
   ATP [cytoplasm] + Glycyl-L-methionine [periplasm] + Water [cytoplasm] => ADP [cytoplasm] + Glycyl-L-methionine [cytoplasm] + proton [cytoplasm] + hydrogenphosphate [cytoplasm]

95. Glycylphenylalanine diffusion extracellular to periplasm
   Glycylphenylalanine [extracellular] <=> Glycylphenylalanine [periplasm]

96. Glycyl-L-phenylalanine transport via ABC system, periplasmatic
   ATP [cytoplasm] + Glycylphenylalanine [periplasm] + Water [cytoplasm] => ADP [cytoplasm] + Glycylphenylalanine [cytoplasm] + proton [cytoplasm] + hydrogenphosphate [cytoplasm]

97. Glycylproline diffusion extracellular to periplasm
   Glycylproline [extracellular] <=> Glycylproline [periplasm]

98. Glycyl-L-proline transport via ABC system, periplasmatic
   ATP [cytoplasm] + Glycylproline [periplasm] + Water [cytoplasm] => ADP [cytoplasm] + Glycylproline [cytoplasm] + proton [cytoplasm] + hydrogenphosphate [cytoplasm]

99. Glycyl-L-tyrosine diffusion extracellular to periplasm
   Glycyl-L-tyrosine [extracellular] <=> Glycyl-L-tyrosine [periplasm]

100. Glycyl-L-tyrosine transport via ABC system, periplasmatic
   ATP [cytoplasm] + Glycyl-L-tyrosine [periplasm] + Water [cytoplasm] => ADP [cytoplasm] + Glycyl-L-tyrosine [cytoplasm] + proton [cytoplasm] + hydrogenphosphate [cytoplasm]

101. Glycine diffusion extracellular to periplasm
   Glycine [extracellular] <=> Glycine [periplasm]

102. Water diffusion extracellular to periplasm
   Water [extracellular] <=> Water [periplasm]

103. H2O Transport via Diffusion, periplasmatic
   Water [periplasm] <=> Water [cytoplasm]

104. Hydrogen sulfide diffusion extracellular to periplasm
   Hydrogen sulfide [extracellular] <=> Hydrogen sulfide [periplasm]

105. h2s transport (diffusion), periplasmatic
   Hydrogen sulfide [periplasm] <=> Hydrogen sulfide [cytoplasm]

106. Mercury (Hg+2) ABC transporter, periplasmatic
   ATP [cytoplasm] + Water [cytoplasm] + Hg2+ [cytoplasm] => ADP [cytoplasm] + proton [cytoplasm] + Hg2+ [periplasm] + hydrogenphosphate [cytoplasm]

107. Hg2+ diffusion extracellular to periplasm
   Hg2+ [extracellular] <=> Hg2+ [periplasm]

108. L-histidine diffusion extracellular to periplasm
   L-histidine [extracellular] <=> L-histidine [periplasm]

109. L-histidine reversible transport via proton symport, periplasmatic
   proton [periplasm] + L-histidine [periplasm] <=> proton [cytoplasm] + L-histidine [cytoplasm]

110. Hypoxanthine diffusion extracellular to periplasm
   Hypoxanthine [extracellular] <=> Hypoxanthine [periplasm]

111. Hypoxanthine Transport, periplasmatic
   Hypoxanthine [periplasm] <=> Hypoxanthine [cytoplasm]

112. proton diffusion extracellular to periplasm
   proton [extracellular] <=> proton [periplasm]

113. L-isoleucine diffusion extracellular to periplasm
   L-isoleucine [extracellular] <=> L-isoleucine [periplasm]

114. L-isoleucine reversible transport via proton symport, periplasmatic
   proton [periplasm] + L-isoleucine [periplasm] <=> proton [cytoplasm] + L-isoleucine [cytoplasm]

115. potassium diffusion extracellular to periplasm
   potassium [extracellular] <=> potassium [periplasm]

116. potassium transport via uniport reversible (facilitated diffusion), periplasmatic
   potassium [periplasm] <=> potassium [cytoplasm]

117. ZN2t4, periplasmatic
   proton [periplasm] + potassium [periplasm] + Zinc [cytoplasm] <=> proton [cytoplasm] + potassium [cytoplasm] + Zinc [periplasm]

118. Zinc diffusion extracellular to periplasm
   Zinc [extracellular] <=> Zinc [periplasm]

119. L-lactate diffusion extracellular to periplasm
   L-lactate [extracellular] <=> L-lactate [periplasm]

120. L-Lactate Reversible Transport via Proton Symport, periplasmatic
   proton [periplasm] + L-lactate [periplasm] <=> proton [cytoplasm] + L-lactate [cytoplasm]

121. L-leucine diffusion extracellular to periplasm
   L-leucine [extracellular] <=> L-leucine [periplasm]

122. L-leucine reversible transport via proton symport, periplasmatic
   proton [periplasm] + L-leucine [periplasm] <=> proton [cytoplasm] + L-leucine [cytoplasm]

123. L-lysine diffusion extracellular to periplasm
   L-lysine [extracellular] <=> L-lysine [periplasm]

124. L-lysine transport out via proton antiport reversible, periplasmatic
   proton [periplasm] + L-lysine [cytoplasm] <=> proton [cytoplasm] + L-lysine [periplasm]

125. Glycodeoxycholic Acid diffusion extracellular to periplasm
   Glycodeoxycholic Acid [extracellular] <=> Glycodeoxycholic Acid [periplasm]

126. (S)-malate(2-) diffusion extracellular to periplasm
   L-malate [extracellular] <=> L-malate [periplasm]

127. L-malate reversible transport via proton symport, periplasmatic
   proton [periplasm] + L-malate [periplasm] <=> proton [cytoplasm] + L-malate [cytoplasm]

128. L-methionyl-L-alanine diffusion extracellular to periplasm
   L-methionyl-L-alanine [extracellular] <=> L-methionyl-L-alanine [periplasm]

129. L-methionyl-L-alanine transport via ABC system, periplasmatic
   ATP [cytoplasm] + Water [cytoplasm] + L-methionyl-L-alanine [periplasm] => ADP [cytoplasm] + proton [cytoplasm] + L-methionyl-L-alanine [cytoplasm] + hydrogenphosphate [cytoplasm]

130. L-methionine-R-sulfoxide diffusion extracellular to periplasm
   L-methionine-R-sulfoxide [extracellular] <=> L-methionine-R-sulfoxide [periplasm]

131. L-methionine R-oxide transport via ABC system, periplasmatic
   ATP [cytoplasm] + Water [cytoplasm] + L-methionine-R-sulfoxide [periplasm] => ADP [cytoplasm] + proton [cytoplasm] + L-methionine-R-sulfoxide [cytoplasm] + hydrogenphosphate [cytoplasm]

132. L-Methionine Sulfoxide diffusion extracellular to periplasm
   L-Methionine Sulfoxide [extracellular] <=> L-Methionine Sulfoxide [periplasm]

133. L-methionine S-oxide transport via ABC system, periplasmatic
   ATP [cytoplasm] + Water [cytoplasm] + L-Methionine Sulfoxide [periplasm] => ADP [cytoplasm] + proton [cytoplasm] + L-Methionine Sulfoxide [cytoplasm] + hydrogenphosphate [cytoplasm]

134. D-Methionine diffusion extracellular to periplasm
   D-Methionine [extracellular] <=> D-Methionine [periplasm]

135. D-methionine transport via ABC system, periplasmatic
   ATP [cytoplasm] + Water [cytoplasm] + D-Methionine [periplasm] => ADP [cytoplasm] + proton [cytoplasm] + D-Methionine [cytoplasm] + hydrogenphosphate [cytoplasm]

136. L-methionine diffusion extracellular to periplasm
   L-methionine [extracellular] <=> L-methionine [periplasm]

137. L-methionine transport via ABC system, periplasmatic
   ATP [cytoplasm] + Water [cytoplasm] + L-methionine [periplasm] => ADP [cytoplasm] + proton [cytoplasm] + L-methionine [cytoplasm] + hydrogenphosphate [cytoplasm]

138. magnesium diffusion extracellular to periplasm
   magnesium [extracellular] <=> magnesium [periplasm]

139. magnesium transport via ABC system, periplasmatic
   ATP [cytoplasm] + Water [cytoplasm] + magnesium [periplasm] => ADP [cytoplasm] + proton [cytoplasm] + magnesium [cytoplasm] + hydrogenphosphate [cytoplasm]

140. magnesium transport in/out via permease (no H+), periplasmatic
   magnesium [cytoplasm] <=> magnesium [periplasm]

141. Menaquinone Secretion/ Uptake (Menaquinone 8), periplasmatic
   Menaquinone 8 [cytoplasm] <=> Menaquinone 8 [periplasm]

142. Menaquinone 8 diffusion extracellular to periplasm
   Menaquinone 8 [extracellular] <=> Menaquinone 8 [periplasm]

143. Mn2+ diffusion extracellular to periplasm
   Mn2+ [extracellular] <=> Mn2+ [periplasm]

144. manganese transport in via proton symport, periplasmatic
   proton [periplasm] + Mn2+ [periplasm] => proton [cytoplasm] + Mn2+ [cytoplasm]

145. Sodium diffusion extracellular to periplasm
   Sodium [extracellular] <=> Sodium [periplasm]

146. nark, periplasmatic
   Nitrite [cytoplasm] => Nitrite [periplasm]

147. Nitrite diffusion extracellular to periplasm
   Nitrite [extracellular] <=> Nitrite [periplasm]

148. Sodium Proton Antiporter (H:Na Is 1:1), periplasmatic
   proton [periplasm] + Sodium [cytoplasm] <=> proton [cytoplasm] + Sodium [periplasm]

149. Nicotinamide transport by proton symport reversible, periplasmatic
   proton [cytoplasm] + Nicotinamide [cytoplasm] <=> proton [periplasm] + Nicotinamide [periplasm]

150. Nicotinamide diffusion extracellular to periplasm
   Nicotinamide [extracellular] <=> Nicotinamide [periplasm]

151. Transport of Ammonium ion, periplasmatic
   Ammonium [periplasm] <=> Ammonium [cytoplasm]

152. Ammonium diffusion extracellular to periplasm
   Ammonium [extracellular] <=> Ammonium [periplasm]

153. nickel diffusion extracellular to periplasm
   nickel [extracellular] <=> nickel [periplasm]

154. nickel transport via ABC system, periplasmatic
   ATP [cytoplasm] + Water [cytoplasm] + nickel [periplasm] => ADP [cytoplasm] + proton [cytoplasm] + nickel [cytoplasm] + hydrogenphosphate [cytoplasm]

155. O2 transport in via diffusion, periplasmatic
   O2 [periplasm] => O2 [cytoplasm]

156. O2 diffusion extracellular to periplasm
   O2 [extracellular] <=> O2 [periplasm]

157. Lead diffusion extracellular to periplasm
   Lead [extracellular] <=> Lead [periplasm]

158. Lead (Pb+2) ABC transporter, periplasmatic
   ATP [cytoplasm] + Water [cytoplasm] + Lead [cytoplasm] => ADP [cytoplasm] + proton [cytoplasm] + Lead [periplasm] + hydrogenphosphate [cytoplasm]

159. Protoheme diffusion extracellular to periplasm
   Protoheme [extracellular] <=> Protoheme [periplasm]

160. Heme transport via ABC system, periplasmatic
   ATP [cytoplasm] + Water [cytoplasm] + Protoheme [periplasm] => ADP [cytoplasm] + proton [cytoplasm] + Protoheme [cytoplasm] + hydrogenphosphate [cytoplasm]

161. L-phenylalanine diffusion extracellular to periplasm
   L-phenylalanine [extracellular] <=> L-phenylalanine [periplasm]

162. L-phenylalanine reversible transport via proton symport, periplasmatic
   proton [periplasm] + L-phenylalanine [periplasm] <=> proton [cytoplasm] + L-phenylalanine [cytoplasm]

163. Pimelate diffusion extracellular to periplasm
   Pimelate [extracellular] <=> Pimelate [periplasm]

164. pimelate transport via diffusion, reversible, periplasmatic
   Pimelate [periplasm] <=> Pimelate [cytoplasm]

165. Transport of Orthophosphate, periplasmatic
   proton [periplasm] + hydrogenphosphate [periplasm] <=> proton [cytoplasm] + hydrogenphosphate [cytoplasm]

166. hydrogenphosphate diffusion extracellular to periplasm
   hydrogenphosphate [extracellular] <=> hydrogenphosphate [periplasm]

167. (R)-Pantothenate diffusion extracellular to periplasm
   (R)-Pantothenate [extracellular] <=> (R)-Pantothenate [periplasm]

168. Pantothenate sodium symporter, periplasmatic
   Sodium [periplasm] + (R)-Pantothenate [periplasm] => Sodium [cytoplasm] + (R)-Pantothenate [cytoplasm]

169. Diphosphate export via proton symport, periplasmatic
   proton [cytoplasm] + Diphosphate [cytoplasm] => proton [periplasm] + Diphosphate [periplasm]

170. Diphosphate diffusion extracellular to periplasm
   Diphosphate [extracellular] <=> Diphosphate [periplasm]

171. L-proline diffusion extracellular to periplasm
   L-proline [extracellular] <=> L-proline [periplasm]

172. Transport of Proline via Pat4, periplasmatic
   L-proline [periplasm] <=> L-proline [cytoplasm]

173. L-proline transport via ABC system, periplasmatic
   ATP [cytoplasm] + Water [cytoplasm] + L-proline [periplasm] => ADP [cytoplasm] + proton [cytoplasm] + hydrogenphosphate [cytoplasm] + L-proline [cytoplasm]

174. L proline transport in via proton symport, periplasmatic
   proton [periplasm] + L-proline [periplasm] => proton [cytoplasm] + L-proline [cytoplasm]

175. Na+/Proline-L Symporter, periplasmatic
   Sodium [periplasm] + L-proline [periplasm] => Sodium [cytoplasm] + L-proline [cytoplasm]

176. Putrescine diffusion extracellular to periplasm
   Putrescine [extracellular] <=> Putrescine [periplasm]

177. putrescine transport in via proton symport, periplasmatic
   proton [periplasm] + Putrescine [periplasm] => proton [cytoplasm] + Putrescine [cytoplasm]

178. Pyridoxine diffusion extracellular to periplasm
   Pyridoxine [extracellular] <=> Pyridoxine [periplasm]

179. Pyridoxine transport via ECF transporter, periplasmatic
   ATP [cytoplasm] + Water [cytoplasm] + Pyridoxine [periplasm] => ADP [cytoplasm] + proton [cytoplasm] + hydrogenphosphate [cytoplasm] + Pyridoxine [cytoplasm]

180. pyruvate diffusion extracellular to periplasm
   Pyruvate [extracellular] <=> Pyruvate [periplasm]

181. Transport of Pyruvate Reversible via Proton Symport, periplasmatic
   proton [periplasm] + Pyruvate [periplasm] <=> proton [cytoplasm] + Pyruvate [cytoplasm]

182. Riboflavin diffusion extracellular to periplasm
   Riboflavin [extracellular] <=> Riboflavin [periplasm]

183. riboflavin transport in via proton symport reversible, periplasmatic
   proton [periplasm] + Riboflavin [periplasm] <=> proton [cytoplasm] + Riboflavin [cytoplasm]

184. L-serine diffusion extracellular to periplasm
   L-serine [extracellular] <=> L-serine [periplasm]

185. Major Facilitator (Mfs) Tcdb:2.A.18.8.1, periplasmatic
   proton [periplasm] + L-serine [periplasm] => proton [cytoplasm] + L-serine [cytoplasm]

186. Major Facilitator (Mfs) Tcdb:2.A.1.44.1, periplasmatic
   L-serine [periplasm] <=> L-serine [cytoplasm]

187. sulfate diffusion extracellular to periplasm
   sulfate [extracellular] <=> sulfate [periplasm]

188. sulfate transport in via proton symport, periplasmatic
   proton [periplasm] + sulfate [periplasm] <=> proton [cytoplasm] + sulfate [cytoplasm]

189. Spermidine diffusion extracellular to periplasm
   Spermidine [extracellular] <=> Spermidine [periplasm]

190. spermidine transport via ABC system, periplasmatic, EC 3.6.3.31
   ATP [cytoplasm] + Water [cytoplasm] + Spermidine [periplasm] => ADP [cytoplasm] + proton [cytoplasm] + hydrogenphosphate [cytoplasm] + Spermidine [cytoplasm]

191. Succinate diffusion extracellular to periplasm
   Succinate [extracellular] <=> Succinate [periplasm]

192. succinate transport via proton symport, periplasmatic
   proton [periplasm] + Succinate [periplasm] <=> proton [cytoplasm] + Succinate [cytoplasm]

193. Taurine diffusion extracellular to periplasm
   Taurine [extracellular] <=> Taurine [periplasm]

194. Taurocholate diffusion extracellular to periplasm
   taurocholate [extracellular] <=> taurocholate [periplasm]

195. taurochenodeoxycholate diffusion extracellular to periplasm
   taurochenodeoxycholate [extracellular] <=> taurochenodeoxycholate [periplasm]

196. Taurodeoxycholic acid diffusion extracellular to periplasm
   Taurodeoxycholic acid [extracellular] <=> Taurodeoxycholic acid [periplasm]

197. Thiamin diffusion extracellular to periplasm
   Thiamin [extracellular] <=> Thiamin [periplasm]

198. Thiamine Transport in via Proton Antiport, periplasmatic
   proton [cytoplasm] + Thiamin [periplasm] <=> proton [periplasm] + Thiamin [cytoplasm]

199. Thymidine diffusion extracellular to periplasm
   Thymidine [extracellular] <=> Thymidine [periplasm]

200. Thymidine Transport in via Proton Symport Reversible, periplasmatic
   proton [periplasm] + Thymidine [periplasm] <=> proton [cytoplasm] + Thymidine [cytoplasm]

201. tetradecanoate (n-C14:0) diffusion extracellular to periplasm
   tetradecanoate (n-C14:0) [extracellular] <=> tetradecanoate (n-C14:0) [periplasm]

202. Tetradecanoate transport via proton symport, periplasmatic
   proton [periplasm] + tetradecanoate (n-C14:0) [periplasm] => proton [cytoplasm] + tetradecanoate (n-C14:0) [cytoplasm]

203. Urea diffusion extracellular to periplasm
   Urea [extracellular] <=> Urea [periplasm]

204. Urea Transport via Facilitate Diffusion, periplasmatic
   Urea [periplasm] <=> Urea [cytoplasm]

205. L-valine diffusion extracellular to periplasm
   L-valine [extracellular] <=> L-valine [periplasm]

206. L-valine reversible transport via proton symport, periplasmatic
   proton [periplasm] + L-valine [periplasm] <=> proton [cytoplasm] + L-valine [cytoplasm]